AGORA2 Moraxella catarrhalis 7169: Miscellaneous
Organism: Moraxella catarrhalis 7169
13 reactions and 23 genes.
Reactions are grouped by the subsystem they have in other AGORA2 strains.

reaction | equation | compartment | EC | gene rule | PMID
ADP:alpha-D-aldose-1-phosphate adenylyltransferase | ADP + beta-L-Aldose 1-phosphate <-> ADP-aldose + hydrogenphosphate | cytoplasm | - | WP_004461190.1 | -
Alcohol Dehydrogenase (Methanol) | methanol + Nicotinamide adenine dinucleotide <-> formaldehyde + proton + Nicotinamide adenine dinucleotide - reduced | cytoplasm | 1.1.1.244 | WP_003667784.1 | -
cyclic 2,3-diphosphoglycerate synthase | 2,3-bisphosphonato-D-glycerate(5-) + ATP + proton <-> ADP + Cyclic 2,3-bisphospho-D-glycerate + hydrogenphosphate | cytoplasm | - | E9G_RS04125 or WP_036344357.1 | -
D-Glyceraldehyde 3-phosphate phosphatase | L-arginine + Glyceraldehyde 3-phosphate <-> proton + L-N2-(2-Carboxyethyl)arginine + hydrogenphosphate | cytoplasm | - | E9G_RS08745 or murA [WP_003660484.1] | -
Carboxylic Acid Dissociation | Carbon dioxide + Water <-> proton + Bicarbonate | cytoplasm | 4.2.1.1 | E9G_RS04755 or can [WP_003657674.1] or DQN50_RS06800 [WP_003657650.1] or E9G_RS08200 | -
Peptidylproline Cis-Trans-Isomerase | Peptidylproline-(Omega=0) <-> Peptidylproline-(Omega=180) | cytoplasm | 5.2.1.8 | DQN50_RS02360 [WP_003659168.1] or WP_036344896.1 or DQN50_RS07770 [WP_003665494.1] or DQN50_RS00040 [WP_003662217.1] or WP_003656692.1 | -
S-Adenosyl-L-Methionine:tRNA Guanine N7-Methyltransferase; | tRNA-Containing-N7-Methylguanine + S-Adenosyl-L-homocysteine + proton <-> tRNA-Guanine + S-Adenosyl-L-methionine | cytoplasm | 2.1.1.33 | WP_003660436.1 or WP_003660765.1 | -
Aminoacyl-tRNA Aminoacylhydrolase | N-Substituted-Aminoacyl-tRNA + Water -> N-Substituted-Amino-Acid + tRNA | cytoplasm | 3.1.1.29 | E9G_RS07975 | -
alcohol:NAD+ oxidoreductase | 2-Hydroxymethylnaphthalene + Nicotinamide adenine dinucleotide <-> 2-Naphthaldehyde + proton + Nicotinamide adenine dinucleotide - reduced | cytoplasm | - | E9G_RS04000 or WP_003667935.1 | -
alcohol:NAD+ oxidoreductase | 1-Hydroxymethylnaphthalene + Nicotinamide adenine dinucleotide <-> 1-Naphthaldehyde + proton + Nicotinamide adenine dinucleotide - reduced | cytoplasm | - | WP_003667935.1 or E9G_RS04000 | -
primary_alcohol:NAD+ oxidoreductase | Primary alcohol + Nicotinamide adenine dinucleotide <-> Aldehyde + proton + Nicotinamide adenine dinucleotide - reduced | cytoplasm | - | E9G_RS04000 or WP_003667935.1 | -
Peroxidase (Multiple Substrates) | Hydrogen peroxide + methanol -> formaldehyde + 2 Water | cytoplasm | 1.11.1.21, 1.11.1.6, 1.11.1.7 | DQN50_RS06965 [WP_003657757.1] or E9G_RS00140 or DQN50_RS01655 [WP_003657836.1] | -
Secondary_alcohol:NAD+ oxidoreductase | Secondary alcohol + Nicotinamide adenine dinucleotide <-> proton + Ketone + Nicotinamide adenine dinucleotide - reduced | cytoplasm | - | E9G_RS04000 or WP_003667935.1 | -

Genes: WP_004461190.1, WP_003667784.1, E9G_RS04125, WP_036344357.1, E9G_RS08745, murA, E9G_RS04755, can, DQN50_RS06800, E9G_RS08200, DQN50_RS02360, WP_036344896.1, DQN50_RS07770, DQN50_RS00040, WP_003656692.1, WP_003660436.1, WP_003660765.1, E9G_RS07975, E9G_RS04000, WP_003667935.1, DQN50_RS06965, E9G_RS00140, DQN50_RS01655